Cysteine Metabolism in Wolbachia endosymbiont of Cimex lectularius wCle
Subsystem of EMBL GEMs Wolbachia endosymbiont of Cimex lectularius wCle, a genome-scale metabolic model of Wolbachia endosymbiont of Cimex lectularius wCle. It holds 8 reactions and 9 genes.
The model file names no subsystems; reactions are grouped by the subsystem or pathway that their identifiers have in BiGG, VMH, KEGG or MetaCyc, so a group may be only a fragment of its pathway.

- Cys-Gly + H2O -> L-Cysteine + Glycine in the cytosol. Alanyl aminopeptidase (cys-gly) (EC 3.4.13.18), encoded by WP_041045648.1 or WP_052463345.1.
- L-Cysteine + H2O -> Hydrogen sulfide + Ammonium + Pyruvate in the cytosol. Cysteine Desulfhydrase (EC 4.4.1.8), encoded by WP_041045332.1.
- L-Cysteine -> L-Alanine + Sulfur in the cytosol. Cysteine desulfurase, encoded by WP_041045648.1.
- ATP + GTP + H2O + Sulfate -> Adenosine 5'-phosphosulfate + GDP + Phosphate + Diphosphate in the cytosol. Sulfate adenyltransferase (EC 2.7.7.4), encoded by WP_041045201.1.
- Adenosine 5'-phosphosulfate + ATP -> ADP + H+ + 3'-Phosphoadenylyl sulfate in the cytosol. Adenylyl-sulfate kinase (EC 2.7.1.25), encoded by WP_041045316.1.
- 3'-Phosphoadenylyl sulfate + Reduced thioredoxin -> 2 H+ + Adenosine 3',5'-bisphosphate + Sulfite + Oxidized thioredoxin in the cytosol. Phosphoadenylyl-sulfate reductase (thioredoxin) (EC 1.8.4.8), encoded by WP_041045924.1.
- H2O + Adenosine 3',5'-bisphosphate -> AMP + Phosphate in the cytosol. 3',5'-bisphosphate nucleotidase (EC 3.1.3.7), encoded by WP_041045599.1.
- Glutaredoxin (reduced) + 3'-Phosphoadenylyl sulfate -> Glutaredoxin (oxidized) + 2 H+ + Adenosine 3',5'-bisphosphate + Sulfite in the cytosol. Phosphoadenylyl-sulfate reductase (glutaredoxin) (EC 1.8.4.8), encoded by WP_041045753.1 or WP_041046415.1.